One subsystem of R_gnavus (DriesClose/Validation-PaRMMoSaHN), a genome-scale metabolic model of an organism or community that the file does not name: 7 reactions and 2 genes.

reaction | equation | compartment | EC | gene rule | PMID
L-Cysteine hydrogen-sulfide-lyase (deaminating; pyruvate-forming) | H2O + L-Cysteine → H+ + Pyruvate + NH3 + H2S | cytosol | 4.4.1.1, 4.2.1.15 | BPNJPA_09045 or BPNJPA_14750 | -
L-Cystine L-Cysteine-lyase (deaminating) | H2O + L-Cystine ⇌ Pyruvate + NH3 + Thiocysteine | cytosol | 4.4.1.1, 4.2.1.15 | BPNJPA_09045 or BPNJPA_14750 | -
Cystathionine L-homocysteine-lyase (deaminating) | H2O + Cystathionine → Pyruvate + NH3 + Homocysteine | cytosol | 4.4.1.13, 4.4.1.6, 4.4.1.8 | BPNJPA_09045 | -
Selenocystathionine L-homocysteine-lyase (deaminating) | H2O + Selenocystathionine → Pyruvate + NH3 + Selenohomocysteine | cytosol | 4.4.1.13, 4.4.1.6, 4.4.1.8 | BPNJPA_09045 | -
S-Alkyl-L-cysteine alkylthiol-lyase (deaminating) | H2O + H+ + S-Alkyl-L-cysteine → Pyruvate + NH3 + Alkyl thiol | cytosol | 4.4.1.13, 4.4.1.6, 4.4.1.8 | BPNJPA_09045 | -
RS-CH2-CH(NH3+)COO- thiol-lyase (deaminating) | H2O + H+ + S-Aryl-L-cysteine → Pyruvate + NH3 + RSH | cytosol | 4.4.1.13, 4.4.1.6, 4.4.1.8 | BPNJPA_09045 | -
L-cystathionine L-homocysteine-lyase (deaminating; pyruvate-forming) | H2O + (2R)-2-azaniumyl-4-{[(2R)-2-azaniumyl-2-carboxylatoethyl]sulfanyl}butanoate → Pyruvate + NH3 + Homocysteine | cytosol | 4.4.1.13, 4.4.1.6, 4.4.1.8 | BPNJPA_09045 | -

Genes: BPNJPA_09045, BPNJPA_14750

Subsystem: glutathione-mediated detoxification I